AGORA2 Escherichia coli 99 1781: Primary amine metabolism
Organism: Escherichia coli 99 1781
3 reactions and 4 genes.

reaction | equation | compartment | EC | gene rule | PMID
Octopamine hydro-lyase (deaminating) | p-Hydroxyphenylethanolamine <-> (4-hydroxyphenyl)acetaldehyde + Ammonium | cytosol | - | WP_000174589.1 or BC65_RS10045 | -
NADH:trimethylamine-N-oxide oxidoreductase, irreversible | FAD + H2O + trimethylamine -> FADH2 + H+ + Trimethylamine N-oxide | cytosol | - | BC65_RS17730 or BC65_RS12330 | -
NADH:trimethylamine-N-oxide oxidorductase, irreversible | 2 H+ + NADH + Trimethylamine N-oxide -> H2O + NAD+ + trimethylamine | cytosol | - | BC65_RS17730 or BC65_RS12330 | -

Genes: BC65_RS17730, BC65_RS12330, WP_000174589.1, BC65_RS10045